EMBL GEMs Mycobacterium smegmatis str MC2 155: Purine and Pyrimidine Biosynthesis
Organism: Mycobacterium smegmatis str MC2 155
22 reactions and 26 genes.
The model file names no subsystems; reactions are grouped by the subsystem or pathway that their identifiers have in BiGG, VMH, KEGG or MetaCyc, so a group may be only a fragment of its pathway.

- L-Aspartate + GTP + IMP => N6-(1,2-Dicarboxyethyl)-AMP + GDP + 2 H+ + Phosphate in the cytosol. Adenylosuccinate synthase (EC 6.3.4.4), encoded by YP_885165.1.
- N6-(1,2-Dicarboxyethyl)-AMP <=> AMP + Fumarate in the cytosol. Adenylsuccinate lyase (EC 4.3.2.2), encoded by YP_890074.1.
- (S)-2-[5-Amino-1-(5-phospho-D-ribosyl)imidazole-4-carboxamido]succinate <=> 5-Amino-1-(5-Phospho-D-ribosyl)imidazole-4-carboxamide + Fumarate in the cytosol. Adenylosuccinate lyase (EC 4.3.2.2), encoded by YP_890074.1.
- 10-Formyltetrahydrofolate + 5-Amino-1-(5-Phospho-D-ribosyl)imidazole-4-carboxamide <=> 5-Formamido-1-(5-phospho-D-ribosyl)imidazole-4-carboxamide + 5,6,7,8-Tetrahydrofolate in the cytosol. Phosphoribosylaminoimidazolecarboxamide formyltransferase (EC 2.1.2.3), encoded by YP_889752.1.
- H2O + IMP <=> 5-Formamido-1-(5-phospho-D-ribosyl)imidazole-4-carboxamide in the cytosol. IMP cyclohydrolase (EC 3.5.4.10), encoded by YP_889752.1.
- 10-Formyltetrahydrofolate + N1-(5-Phospho-D-ribosyl)glycinamide <=> N2-Formyl-N1-(5-phospho-D-ribosyl)glycinamide + H+ + 5,6,7,8-Tetrahydrofolate in the cytosol. Phosphoribosylglycinamide formyltransferase (EC 2.1.2.2), encoded by YP_885172.1 or YP_889753.1.
- ATP + N2-Formyl-N1-(5-phospho-D-ribosyl)glycinamide + L-Glutamine + H2O => ADP + 2-(Formamido)-N1-(5-phospho-D-ribosyl)acetamidine + L-Glutamate + H+ + Phosphate in the cytosol. Phosphoribosylformylglycinamidine synthase (EC 6.3.5.3), encoded by YP_890052.1 and YP_890059.1.
- ATP + 2-(Formamido)-N1-(5-phospho-D-ribosyl)acetamidine => ADP + 5-amino-1-(5-phospho-D-ribosyl)imidazole + 2 H+ + Phosphate in the cytosol. Phosphoribosylaminoimidazole synthase (EC 6.3.3.1), encoded by YP_890026.1.
- L-Aspartate + Carbamoyl phosphate => N-Carbamoyl-L-aspartate + H+ + Phosphate in the cytosol. Aspartate carbamoyltransferase (EC 2.1.3.2), encoded by YP_887359.1.
- (S)-Dihydroorotate + H2O <=> N-Carbamoyl-L-aspartate + H+ in the cytosol. Dihydroorotase (EC 3.5.2.3), encoded by YP_887360.1 or YP_888080.1.
- ATP + L-Glutamine + H2O + UTP => ADP + CTP + L-Glutamate + 2 H+ + Phosphate in the cytosol. CTP synthase (glutamine) (EC 6.3.4.2), encoded by YP_888045.1.
- (S)-Dihydroorotate + Ubiquinone-8 => Orotate + Ubiquinol-8 in the cytosol. Dihydoorotic acid dehydrogenase (quinone8), encoded by YP_888477.1.
- Orotidine 5'-phosphate + Diphosphate <=> Orotate + 5-Phospho-alpha-D-ribose 1-diphosphate in the cytosol. Orotate phosphoribosyltransferase (EC 2.4.2.10), encoded by YP_890733.1.
- L-Glutamine + H2O + 5-Phospho-alpha-D-ribose 1-diphosphate => L-Glutamate + Diphosphate + 5-Phospho-beta-D-ribosylamine in the cytosol. Glutamine phosphoribosyldiphosphate amidotransferase (EC 2.4.2.14), encoded by YP_887522.1 or YP_890028.1.
- ATP + Glycine + 5-Phospho-beta-D-ribosylamine <=> ADP + N1-(5-Phospho-D-ribosyl)glycinamide + H+ + Phosphate in the cytosol. Phosphoribosylglycinamide synthase (EC 6.3.4.13), encoded by YP_890079.1.
- ATP + Formate + N1-(5-Phospho-D-ribosyl)glycinamide => ADP + N2-Formyl-N1-(5-phospho-D-ribosyl)glycinamide + H+ + Phosphate in the cytosol. GAR transformylase-T (EC 2.1.2.-), encoded by YP_889520.1.
- (S)-Dihydroorotate + Menaquinone 8 => Menaquinol 8 + Orotate in the cytosol. Dihydroorotic acid (menaquinone-8), encoded by YP_888477.1.
- H2O + IMP + NAD+ => H+ + NADH + Xanthosine 5'-phosphate in the cytosol. IMP dehydrogenase (EC 1.1.1.205), encoded by YP_888834.1 or (YP_885981.1 and YP_885982.1 and YP_887936.1).
- ATP + Ammonium + Xanthosine 5'-phosphate => AMP + GMP + 2 H+ + Diphosphate in the cytosol. GMP synthase (EC 6.3.5.2), encoded by YP_888491.1.
- ATP + L-Glutamine + H2O + Xanthosine 5'-phosphate => AMP + L-Glutamate + GMP + 2 H+ + Diphosphate in the cytosol. GMP synthase (EC 6.3.5.2), encoded by YP_885988.1 or YP_888491.1.
- H+ + Orotidine 5'-phosphate => CO2 + UMP in the cytosol. Orotidine-5'-phosphate decarboxylase (EC 4.1.1.23), encoded by YP_887364.1.
- 5-amino-1-(5-phospho-D-ribosyl)imidazole-4-carboxylate + L-Aspartate + ATP => (S)-2-[5-Amino-1-(5-phospho-D-ribosyl)imidazole-4-carboxamido]succinate + ADP + H+ + Phosphate in the cytosol. Phosphoribosylaminoimidazolesuccinocarboxamide synthase (EC 6.3.2.6), encoded by YP_890068.1.

Genes: YP_890074.1, YP_885165.1, YP_889752.1, YP_887359.1, YP_888045.1, YP_888477.1, YP_887360.1, YP_888080.1, YP_885172.1, YP_889753.1, YP_889520.1, YP_887522.1, YP_890028.1, YP_888491.1, YP_885988.1, YP_888834.1, YP_885981.1, YP_885982.1, YP_887936.1, YP_887364.1, YP_890733.1, YP_890079.1, YP_890026.1, YP_890068.1, YP_890052.1, YP_890059.1